Achromobacter xylosoxidans GCA_000967095.1 (cristalzucsd/Achromobacter_xylosoxidans): Glycine and Serine Metabolism
Organism: Achromobacter xylosoxidans
18 reactions and 31 genes.
The model file names no subsystems; reactions are grouped by the subsystem or pathway that their identifiers have in BiGG, VMH, KEGG or MetaCyc, so a group may be only a fragment of its pathway.

reaction | equation | compartment | EC | gene rule | PMID
THRD: L-threonine dehydrogenase | L-Threonine + Nicotinamide adenine dinucleotide -> H+ + L-2-Amino-3-oxobutanoate + Nicotinamide adenine dinucleotide - reduced | cytoplasm | 1.1.1.103 | G_CCH07480__46__1 | -
GLYAT: Glycine C-acetyltransferase | Acetyl-CoA + Glycine <-> L-2-Amino-3-oxobutanoate + Coenzyme A | cytoplasm | 2.3.1.29, 2.3.1.37 | G_CCH10284__46__1 | -
GLYCK2: Glycerate kinase | ATP + (R)-Glycerate -> D-Glycerate 2-phosphate + H+ + ADP | cytoplasm | 2.7.1.31, 2.7.1.165 | G_CCH05250__46__1 | -
AHGDx: (S)-alpha-hydroxyglutarate dehydrogenase | Nicotinamide adenine dinucleotide + (S)-2-Hydroxyglutarate <-> 2-Oxoglutarate + H+ + Nicotinamide adenine dinucleotide - reduced | cytoplasm | 1.1.1.272, 1.1.1.399 | G_CCH05668__46__1 | -
ARHGDx: (R)-alpha-hydroxyglutarate dehydrogenase | Nicotinamide adenine dinucleotide + (R)-2-Hydroxyglutarate <-> 2-Oxoglutarate + H+ + Nicotinamide adenine dinucleotide - reduced | cytoplasm | - | G_CCH05668__46__1 | -
PSP_Lpp: Phospho-L-serine phosphatase (periplasmic) | H2O + O-Phospho-L-serine -> L-Serine + Phosphate | periplasm | 3.1.3.3 | G_CCH05213__46__1 or G_CCH04579__46__1 or G_CCH08437__46__1 | -
MTRPOX: N-methyltryptophan oxidase | O2 + N-Methyltryptophan + H2O -> Formaldehyde + L-Tryptophan + Hydrogen peroxide | cytoplasm | 1.5.3.2 | G_CCH06132__46__1 or G_CCH06148__46__1 or G_CCH04260__46__1 or G_CCH08677__46__1 | -
PGCD: Phosphoglycerate dehydrogenase | 3-Phospho-D-glycerate + Nicotinamide adenine dinucleotide -> H+ + Nicotinamide adenine dinucleotide - reduced + 3-Phosphohydroxypyruvate | cytoplasm | 1.1.1.95 | G_CCH06146__46__1 or G_CCH05789__46__1 or G_CCH05686__46__1 or G_CCH05668__46__1 or G_CCH05347__46__1 or G_CCH07977__46__1 or G_CCH08586__46__1 or G_CCH09231__46__1 or G_CCH09608__46__1 or G_CCH09669__46__1 | -
PSERT: Phosphoserine transaminase | L-Glutamate + 3-Phosphohydroxypyruvate -> 2-Oxoglutarate + O-Phospho-L-serine | cytoplasm | 2.6.1.52 | G_CCH04357__46__1 | -
PSP_L: Phosphoserine phosphatase (L-serine) | O-Phospho-L-serine + H2O -> L-Serine + Phosphate | cytoplasm | 3.1.3.3 | G_CCH05213__46__1 or G_CCH04579__46__1 or G_CCH08437__46__1 | -
SERD_L: L-serine deaminase | L-Serine -> Ammonium + Pyruvate | cytoplasm | 4.3.1.15, 4.3.1.19, 4.3.1.17 | G_CCH04726__46__1 or G_CCH04270__46__1 | -
GHMT2r: Glycine hydroxymethyltransferase, reversible | L-Serine + 5,6,7,8-Tetrahydrofolate <-> 5,10-Methylenetetrahydrofolate + H2O + Glycine | cytoplasm | 2.1.2.1 | G_CCH05473__46__1 or G_CCH05473__46__1 | -
4HTHRA: 4-hydroxy-L-threonine aldolase | 4-Hydroxy-L-threonine <-> Glycine + Glycolaldehyde | cytoplasm | - | G_CCH04475__46__1 | -
LSERDHr: L-serine dehydrogenase | L-Serine + Nicotinamide adenine dinucleotide phosphate <-> H+ + 2-Aminomalonate semialdehyde + Nicotinamide adenine dinucleotide phosphate - reduced | cytoplasm | 1.1.1.276 | G_CCH07513__46__1 | -
DSERDHr: D-serine dehydrogenase | Nicotinamide adenine dinucleotide phosphate + D-Serine <-> H+ + 2-Aminomalonate semialdehyde + Nicotinamide adenine dinucleotide phosphate - reduced | cytoplasm | - | G_CCH05757__46__1 | -
SERD_D: D-serine deaminase | D-Serine -> Ammonium + Pyruvate | cytoplasm | 4.3.1.18 | G_CCH04761__46__1 | -
SHGO: S-2-hydroxyglutarate oxidase | O2 + (S)-2-Hydroxyglutarate -> 2-Oxoglutarate + Hydrogen peroxide | cytoplasm | - | G_CCH05184__46__1 | -
SARCOX: Sarcosine oxidase | O2 + H2O + Sarcosine -> Formaldehyde + Glycine + Hydrogen peroxide | cytoplasm | 1.5.3.1 | G_CCH06133__46__1 or G_CCH06149__46__1 | -

Genes: G_CCH04726__46__1, G_CCH04270__46__1, G_CCH07480__46__1, G_CCH05473__46__1, G_CCH10284__46__1, G_CCH05250__46__1, G_CCH04357__46__1, G_CCH05213__46__1, G_CCH04579__46__1, G_CCH08437__46__1, G_CCH05668__46__1, G_CCH06132__46__1, G_CCH06148__46__1, G_CCH04260__46__1, G_CCH08677__46__1, G_CCH06146__46__1, G_CCH05789__46__1, G_CCH05686__46__1, G_CCH05347__46__1, G_CCH07977__46__1, G_CCH08586__46__1, G_CCH09231__46__1, G_CCH09608__46__1, G_CCH09669__46__1, G_CCH04761__46__1, G_CCH07513__46__1, G_CCH05184__46__1, G_CCH04475__46__1, G_CCH05757__46__1, G_CCH06133__46__1, G_CCH06149__46__1